One subsystem of KBase model GCF_000091465.1, a genome-scale metabolic model of Vibrio atlanticus: 18 reactions and 21 genes.
The model file names no subsystems; reactions are grouped by the subsystem or pathway that their identifiers have in BiGG, VMH, KEGG or MetaCyc, so a group may be only a fragment of its pathway.

1. L-Tyrosine:2-oxoglutarate aminotransferase, EC 2.6.1.1, 2.6.1.5, 2.6.1.57
   2-Oxoglutarate + L-Tyrosine <=> L-Glutamate + p-hydroxyphenylpyruvate  (cytosol)
   Genes: (VS_RS10280 and VS_RS21605 and VS_RS08505 and VS_RS18175 and VS_RS08050) or (VS_RS05395 and VS_RS09490)

2. 4-Hydroxyphenylpyruvate:oxygen oxidoreductase (hydroxylating,decarboxylating), EC 1.13.11.27
   O2 + p-hydroxyphenylpyruvate <=> CO2 + Homogentisate  (cytosol)
   Genes: VS_RS21860

3. chorismate pyruvate-lyase (4-hydroxybenzoate-forming), EC 4.1.3.40
   Chorismate => Pyruvate + 4-Hydroxybenzoate  (cytosol)
   Genes: VS_RS14145

4. solanesyl-diphosphate:4-hydroxybenzoate nonaprenyltransferase, EC 2.5.1.39
   4-Hydroxybenzoate + Solanesyl diphosphate <=> PPi + H+ + Nonaprenyl-4-hydroxybenzoate  (cytosol)
   Genes: VS_RS14140

5. all-trans-octaprenyl-diphosphate:4-hydroxybenzoate 3-octaprenyltransferase, EC 2.5.1.-, 2.5.1.39
   4-Hydroxybenzoate + Farnesylfarnesylgeraniol => PPi + H+ + 3-Octaprenyl-4-hydroxybenzoate  (cytosol)
   Genes: VS_RS14140

6. 3-octaprenyl-4-hydroxybenzoate carboxy-lyase, EC 4.1.1.-
   H+ + 3-Octaprenyl-4-hydroxybenzoate => CO2 + 2-Octaprenylphenol  (cytosol)
   Genes: VS_RS14380 or VS_RS13015

7. rxn03394, EC 1.14.13.-
   NADPH + O2 + H+ + 2-Octaprenylphenol => H2O + NADP + 2-Octaprenyl-6-hydroxyphenol  (cytosol)
   Genes: VS_RS00450

8. S-adenosyl-L-methionine:3-(all-trans-octaprenyl)benzene-1,2-diol 2-O-methyltransferase, EC 2.1.1.222
   S-Adenosyl-L-methionine + 2-Octaprenyl-6-hydroxyphenol <=> S-Adenosyl-homocysteine + H+ + 2-Octaprenyl-6-methoxyphenol  (cytosol)
   Genes: VS_RS09080

9. 3-demethylubiquinone-9 3-o-methyltransferase, EC 2.1.1.64
   S-Adenosyl-L-methionine + 2-Octaprenyl-3-methyl-5-hydroxy-6-methoxy-1,4-benzoquinone <=> S-Adenosyl-homocysteine + H+ + Ubiquinone-8  (cytosol)
   Genes: VS_RS09080

10. Chorismate hydroxymutase, EC 5.4.4.2, 5.4.99.6
   Chorismate <=> Isochorismate  (cytosol)
   Genes: VS_RS10275 or VS_RS10275

11. 2-succinyl-5-enolpyruvyl-6-hydroxy-3-cyclohexene-1-carboxylate synthase, EC 2.2.1.9
   2-Oxoglutarate + H+ + Isochorismate => CO2 + 2-Succinyl-5-enolpyruvyl-6-hydroxy-3-cyclohexene-1-carboxylate  (cytosol)
   Genes: VS_RS10270

12. 2-succinyl-6-hydroxy-2,4-cyclohexadiene-1-carboxylate synthase, EC 4.2.99.20
   2-Succinyl-5-enolpyruvyl-6-hydroxy-3-cyclohexene-1-carboxylate => Pyruvate + SHCHC  (cytosol)
   Genes: VS_RS10265

13. (1R,6R)-6-hydroxy-2-succinylcyclohexa-2,4-diene-1-carboxylate hydrolyase (2-succinylbenzoate-forming), EC 4.2.1.113
   SHCHC => H2O + Succinylbenzoate  (cytosol)
   Genes: VS_RS10255

14. O-Succinylbenzoate:CoA ligase (AMP-forming), EC 6.2.1.26
   ATP + CoA + Succinylbenzoate => PPi + AMP + H+ + Succinylbenzoyl-CoA  (cytosol)
   Genes: VS_RS10250

15. O-Succinylbenzoyl-CoA 1,4-dihydroxy-2-naphthoate-lyase, EC 4.1.3.36
   Succinylbenzoyl-CoA => CoA + 1-4-Dihydroxy-2-naphthoate  (cytosol)
   Genes: VS_RS10260

16. 4-(2-carboxyphenyl)-4-oxobutanoyl-CoA dehydratase (cyclizing), EC 4.1.3.36
   H+ + Succinylbenzoyl-CoA => H2O + 1,4-Dihydroxy-2-naphthoyl-CoA  (cytosol)
   Genes: VS_RS10260

17. rxn03397_c0, EC 2.1.1.201
   S-Adenosyl-L-methionine + 2-Octaprenyl-6-methoxy-1,4-benzoquinone => S-Adenosyl-homocysteine + H+ + 2-Octaprenyl-3-methyl-6-methoxy-1,4-benzoquinone  (cytosol)

18. 2-Octaprenyl-3-methyl-6-methoxy-1,4-benzoquinone ,NADPH2:oxygen oxidoreductase, EC 1.14.13.-
   NADPH + O2 + H+ + 2-Octaprenyl-3-methyl-6-methoxy-1,4-benzoquinone => H2O + NADP + 2-Octaprenyl-3-methyl-5-hydroxy-6-methoxy-1,4-benzoquinone  (cytosol)
   Genes: VS_RS03335

Subsystem: Ubiquinone and other terpenoid-quinone biosynthesis